Metabolic pathways - Xiphophorus hellerii (green swordtail) (part 3 of 14)
KEGG pathway xhe01100
Organism: Xiphophorus hellerii (green swordtail) (Eukaryotes > Animals > Fishes > other Teleostei)
Genes are placed on KEGG's reference pathway by orthology. The organism may not use every step.

GPI-anchor biosynthesis, core oligosaccharide (module M00065, complete in this genome)
1. 1-Phosphatidyl-D-myo-inositol <=> (GlcNAc)1 (Ino-P)1. UDP-N-acetyl-D-glucosamine + 1-Phosphatidyl-D-myo-inositol <=> UDP + G00143 (R05916, EC 2.4.1.198). Catalysed by phosphatidylinositol N-acetylglucosaminyltransferase subunit A: piga (116722916); phosphatidylinositol N-acetylglucosaminyltransferase subunit H: pigh (116734694); phosphatidylinositol N-acetylglucosaminyltransferase subunit C: pigc (116725950); phosphatidylinositol N-acetylglucosaminyltransferase subunit Q: pigq (116735687); phosphatidylinositol N-acetylglucosaminyltransferase subunit P: pigp (116727685); dolichol phosphate-mannose biosynthesis regulatory protein: dpm2 (116724046); phosphatidylinositol N-acetylglucosaminyltransferase subunit Y: pigy (116735643).
2. (GlcNAc)1 (Ino-P)1 <=> (GlcN)1 (Ino-P)1. G00143 + H2O <=> G00144 + Acetate (R05917, EC 3.5.1.89). Catalysed by N-acetylglucosaminylphosphatidylinositol deacetylase: pigl (116728180).
3. (GlcN)1 (Ino-P)1 <=> (GlcN)1 (Ino(acyl)-P)1. G00144 + Palmitoyl-CoA <=> G00145 + CoA (R05918, EC 2.3.-.-). Catalysed by glucosaminylphosphatidylinositol acyltransferase: pigw (116728476).
4. (GlcN)1 (Ino(acyl)-P)1 <=> (GlcN)1 (Ino(acyl)-P)1 (Man)1. Dolichyl phosphate D-mannose + G00145 <=> Dolichyl phosphate + G00146 (R05919, EC 2.4.1.-). Catalysed by GPI mannosyltransferase 1 subunit M: pigm (116712227); GPI mannosyltransferase 1 subunit X: pigx (116725490).
5. (GlcN)1 (Ino(acyl)-P)1 (Man)1 <=> (GlcN)1 (Ino(acyl)-P)1 (Man)2. G00146 + Dolichyl phosphate D-mannose <=> G13128 + Dolichyl phosphate (R12350, EC 2.4.1.-). Catalysed by GPI mannosyltransferase 2: pigv (116717771).
6. (GlcN)1 (Ino(acyl)-P)1 (Man)2 <=> (GlcN)1 (Ino(acyl)-P)1 (Man)2 (EtN)1 (P)1. G13128 + Phosphatidylethanolamine <=> G00148 + 1,2-Diacyl-sn-glycerol (R12351, EC 2.7.-.-). Catalysed by GPI ethanolamine phosphate transferase 1: pign (116711693).
7. (GlcN)1 (Ino(acyl)-P)1 (Man)2 (EtN)1 (P)1 <=> (GlcN)1 (Ino(acyl)-P)1 (Man)3 (EtN)1 (P)1. Dolichyl phosphate D-mannose + G00148 <=> Dolichyl phosphate + G00149 (R05922, EC 2.4.1.-). Catalysed by GPI mannosyltransferase 3: pigb (116718372).
8. (GlcN)1 (Ino(acyl)-P)1 (Man)3 (EtN)1 (P)1 <=> (GlcN)1 (Ino(acyl)-P)1 (Man)3 (EtN)2 (P)2. Phosphatidylethanolamine + G00149 <=> 1,2-Diacyl-sn-glycerol + G13044 (R08107, EC 2.7.-.-). Catalysed by GPI ethanolamine phosphate transferase 2/3 subunit F: pigf (116727269); GPI ethanolamine phosphate transferase 3 subunit O: pigo (116724452).
9. (GlcN)1 (Ino(acyl)-P)1 (Man)3 (EtN)2 (P)2 <=> (GlcN)1 (Ino(acyl)-P)1 (Man)3 (EtN)3 (P)3. Phosphatidylethanolamine + G13044 <=> 1,2-Diacyl-sn-glycerol + G13152 (R12702, EC 2.7.-.-). Catalysed by GPI ethanolamine phosphate transferase 2/3 subunit F: pigf; ethanolamine phosphate transferase 2 subunit G: pigg (116714400).

Gluconeogenesis, oxaloacetate => fructose-6P (module M00003, complete in this genome)
1. Oxaloacetate <=> Phosphoenolpyruvate. GTP + Oxaloacetate <=> GDP + Phosphoenolpyruvate + CO2 (R00431, EC 4.1.1.32). Catalysed by phosphoenolpyruvate carboxykinase (GTP): pck1 (116709707), pck2 (116711536). Alternatively: ITP + Oxaloacetate <=> IDP + Phosphoenolpyruvate + CO2 (R00726, EC 4.1.1.32). Catalysed by phosphoenolpyruvate carboxykinase (GTP): pck1, pck2.
2. Phosphoenolpyruvate <=> 2-Phospho-D-glycerate. Reaction R00658 (eno1b, eno2, eno1a, 116731102, eno3, 116734008, eno4), as in step 9 of module M00001.
3. 2-Phospho-D-glycerate <=> 3-Phospho-D-glycerate. Reaction R01518 (116713633, pgam1b, pgam2, bpgm), as in step 8 of module M00001.
4. 3-Phospho-D-glycerate <=> 3-Phospho-D-glyceroyl phosphate. Reaction R01512 (pgk1), as in step 7 of module M00001.
5. 3-Phospho-D-glyceroyl phosphate <=> D-Glyceraldehyde 3-phosphate. Reaction R01061 (gapdh, 116731719, gapdhs), as in step 6 of module M00001.
6. D-Glyceraldehyde 3-phosphate <=> Glycerone phosphate. Reaction R01015 (tpi1b, 116731103), as in step 5 of module M00001.
7. Glycerone phosphate + D-Glyceraldehyde 3-phosphate <=> D-Fructose 1,6-bisphosphate. Reaction R01068 (116708057, aldob, aldoab, aldocb), as in step 4 of module M00001.
8. D-Fructose 1,6-bisphosphate <=> D-Fructose 6-phosphate. D-Fructose 1,6-bisphosphate + H2O <=> D-Fructose 6-phosphate + Orthophosphate (R00762, EC 3.1.3.11). Catalysed by fructose-1,6-bisphosphatase I: fbp1b (116723796), fbp1a (116729414), fbp2 (116730106).

Glucuronate pathway (uronate pathway) (module M00014, complete in this genome)
1. UDP-glucose <=> UDP-glucuronate. UDP-glucose + H2O + 2 NAD+ <=> UDP-glucuronate + 2 NADH + 2 H+ (R00286, EC 1.1.1.22). Catalysed by UDPglucose 6-dehydrogenase: ugdh (116720368).
2. UDP-glucuronate <=> beta-D-Glucuronoside. UDP-glucuronate + ROH <=> UDP + beta-D-Glucuronoside (R01383, EC 2.4.1.17). Catalysed by glucuronosyltransferase: 116711688, 116718434, 116718435, 116718576, 116718577, 116718578, 116721466, 116723011, 116723012, 116725041, 116727614, 116728023, 116728024, 116729641, 116729642, 116730057, 116730058, 116730084, 116730085, 116730086, 116730088, 116730089, 116733009, 116733010, 116733011, 116733014.
3. beta-D-Glucuronoside <=> D-Glucuronate. H2O + beta-D-Glucuronoside <=> D-Glucuronate + Alcohol (R01478, EC 3.2.1.31). Catalysed by beta-glucuronidase: gusb (116728596); klotho: kl (116728954).
4. D-Glucuronate <=> L-Gulonate. L-Gulonate + NADP+ <=> D-Glucuronate + NADPH + H+ (R01481, EC 1.1.1.2). Catalysed by alcohol dehydrogenase (NADP+): akr1a1b (116726253), akr1a1a (116729348).
5. L-Gulonate <=> 3-Dehydro-L-gulonate. L-Gulonate + NAD+ <=> 3-Dehydro-L-gulonate + NADH + H+ (R02640, EC 1.1.1.45). Catalysed by L-gulonate 3-dehydrogenase: cryl1 (116723531).
6. 3-Dehydro-L-gulonate <=> L-Xylulose. 3-Dehydro-L-gulonate <=> L-Xylulose + CO2 (R01905, EC 4.1.1.34). Catalysed by dehydro-L-gulonate decarboxylase: bkgd (116728542).
7. L-Xylulose <=> Xylitol. Xylitol + NADP+ <=> L-Xylulose + NADPH + H+ (R01904, EC 1.1.1.10). Catalysed by L-xylulose reductase: dcxr (116727747).
8. Xylitol <=> D-Xylulose. Xylitol + NAD+ <=> D-Xylulose + NADH + H+ (R01896, EC 1.1.1.14). Catalysed by L-iditol 2-dehydrogenase: sord (116718385).
9. D-Xylulose <=> D-Xylulose 5-phosphate. ATP + D-Xylulose <=> ADP + D-Xylulose 5-phosphate (R01639, EC 2.7.1.17). Catalysed by xylulokinase: xylb (116711861).

Adenine ribonucleotide degradation, AMP => Urate (module M00958, complete in this genome)
1. AMP <=> IMP. AMP + H2O <=> IMP + Ammonia (R00181, EC 3.5.4.6). Catalysed by AMP deaminase: ampd2a (116710222), ampd3a (116719247), ampd1 (116720007), ampd2b (116726217), ampd3b (116737166).
2. IMP <=> Inosine. IMP + H2O <=> Inosine + Orthophosphate (R01126, EC 3.1.3.5). Catalysed by 5'-nucleotidase: 116707950, 116709452, nt5c2a (116713090), nt5c2b (116719384), nt5c2l1 (116724877), nt5m (116726784), nt5c1aa (116731152), nt5c1bb (116734360); 5'-nucleotidase: nt5e (116733911).
3. From the substrate of step 1: AMP <=> Adenosine. AMP + H2O <=> Adenosine + Orthophosphate (R00183, EC 3.1.3.5). Catalysed by 5'-nucleotidase: 116707950, 116709452, nt5c2a, nt5c2b, nt5c2l1, nt5m, nt5c1aa, nt5c1bb; 5'-nucleotidase: nt5e.
4. Adenosine <=> Inosine. Adenosine + H2O <=> Inosine + Ammonia (R01560, EC 3.5.4.4). Catalysed by adenosine deaminase: ada (116717650); purine-nucleoside/S-methyl-5'-thioadenosine phosphorylase / adenosine deaminase: lacc1; adenosine deaminase CECR1: ada2a (116730661), ada2b (116736951).
5. Inosine <=> Hypoxanthine. Inosine + Orthophosphate <=> Hypoxanthine + alpha-D-Ribose 1-phosphate (R01863, EC 2.4.2.1). Catalysed by purine-nucleoside phosphorylase: pnp6 (116710177), pnp4a (116711185), pnp4b (116717892), pnp5b (116721997), pnp5a (116733501); purine-nucleoside/S-methyl-5'-thioadenosine phosphorylase / adenosine deaminase: lacc1.
6. Hypoxanthine <=> Xanthine. Hypoxanthine + NAD+ + H2O <=> Xanthine + NADH + H+ (R01768, EC 1.17.1.4). Catalysed by xanthine dehydrogenase/oxidase: xdh (116715626). Alternatively: Hypoxanthine + Oxygen + H2O <=> Xanthine + Hydrogen peroxide (R01769, EC 1.17.3.2). Catalysed by xanthine dehydrogenase/oxidase: xdh.
7. Xanthine <=> Urate. Xanthine + NAD+ + H2O <=> Urate + NADH + H+ (R02103, EC 1.17.1.4). Catalysed by xanthine dehydrogenase/oxidase: xdh. Alternatively: Xanthine + H2O + Oxygen <=> Urate + Hydrogen peroxide (R02107, EC 1.17.3.2). Catalysed by xanthine dehydrogenase/oxidase: xdh.

Deoxyribonucleotide biosynthesis, ADP/GDP/CDP/UDP => dATP/dGTP/dCTP/dUTP (module M00053, complete in this genome)
1. ADP <=> dADP. dADP + Thioredoxin disulfide + H2O <=> Thioredoxin + ADP (R02017, EC 1.17.4.1). Catalysed by ribonucleoside-diphosphate reductase subunit M1: 116707648, 116728104; ribonucleoside-diphosphate reductase subunit M2: rrm2b (116730667), rrm2 (116733710).
2. dADP <=> dATP. ATP + dADP <=> ADP + dATP (R01137, EC 2.7.4.6). Catalysed by nucleoside-diphosphate kinase: nme7 (116726014), 116727470, nme6 (116734527), nme4 (116735249), 116735775, nme3 (116736209); adenylate/nucleoside-diphosphate kinase: ak9 (116734322).
3. New starting compound: GDP <=> dGDP. dGDP + Thioredoxin disulfide + H2O <=> GDP + Thioredoxin (R02019, EC 1.17.4.1). Catalysed by ribonucleoside-diphosphate reductase subunit M1: 116707648, 116728104; ribonucleoside-diphosphate reductase subunit M2: rrm2b, rrm2.
4. dGDP <=> dGTP. ATP + dGDP <=> ADP + dGTP (R01857, EC 2.7.4.6). Catalysed by nucleoside-diphosphate kinase: nme7, 116727470, nme6, nme4, 116735775, nme3; adenylate/nucleoside-diphosphate kinase: ak9.
5. New starting compound: CDP <=> dCDP. dCDP + Thioredoxin disulfide + H2O <=> Thioredoxin + CDP (R02024, EC 1.17.4.1). Catalysed by ribonucleoside-diphosphate reductase subunit M1: 116707648, 116728104; ribonucleoside-diphosphate reductase subunit M2: rrm2b, rrm2.
6. dCDP <=> dCTP. ATP + dCDP <=> ADP + dCTP (R02326, EC 2.7.4.6). Catalysed by nucleoside-diphosphate kinase: nme7, 116727470, nme6, nme4, 116735775, nme3; adenylate/nucleoside-diphosphate kinase: ak9.
7. New starting compound: UDP <=> dUDP. dUDP + Thioredoxin disulfide + H2O <=> Thioredoxin + UDP (R02018, EC 1.17.4.1). Catalysed by ribonucleoside-diphosphate reductase subunit M1: 116707648, 116728104; ribonucleoside-diphosphate reductase subunit M2: rrm2b, rrm2.
8. dUDP <=> dUTP. ATP + dUDP <=> ADP + dUTP (R02331, EC 2.7.4.6). Catalysed by nucleoside-diphosphate kinase: nme7, 116727470, nme6, nme4, 116735775, nme3; adenylate/nucleoside-diphosphate kinase: ak9.

N-glycan biosynthesis, complex type (module M00075, complete in this genome)
1. (GlcNAc)3 (Man)5 (Asn)1 <=> (GlcNAc)3 (Man)3 (Asn)1. G00013 + 2 H2O <=> G00014 + 2 alpha-D-Mannose (R05984, EC 3.2.1.114). Catalysed by alpha-mannosidase II: man2a1 (116724829), man2a2 (116733889).
2. (GlcNAc)3 (Man)3 (Asn)1 <=> (GlcNAc)4 (Man)3 (Asn)1. UDP-N-acetyl-D-glucosamine + G00014 <=> UDP + G00015 (R05985, EC 2.4.1.143). Catalysed by alpha-1,6-mannosyl-glycoprotein beta-1,2-N-acetylglucosaminyltransferase: 116733833, mgat2 (116734508).
3. (GlcNAc)4 (Man)3 (Asn)1 <=> (GlcNAc)5 (Man)3 (Asn)1. UDP-N-acetyl-D-glucosamine + G00015 <=> UDP + G00019 (R05986, EC 2.4.1.144). Catalysed by beta-1,4-mannosyl-glycoprotein beta-1,4-N-acetylglucosaminyltransferase: mgat3b (116720699).
4. From the product of step 2: (GlcNAc)4 (Man)3 (Asn)1 <=> (GlcNAc)5 (Man)3 (Asn)1. UDP-N-acetyl-D-glucosamine + G00015 <=> UDP + G00020 (R05987, EC 2.4.1.145). Catalysed by alpha-1,3-mannosylglycoprotein beta-1,4-N-acetylglucosaminyltransferase A/B: mgat4a (116723038).
5. (GlcNAc)5 (Man)3 (Asn)1 <=> (GlcNAc)6 (Man)3 (Asn)1. UDP-N-acetyl-D-glucosamine + G00020 <=> UDP + G00021 (R05991, EC 2.4.1.155). Catalysed by alpha-1,3(6)-mannosylglycoprotein beta-1,6-N-acetyl-glucosaminyltransferase: mgat5 (116715581), 116723023; mannosyl alpha-1,6-glycoprotein beta-1,6-N-acetyl-glucosaminyltransferase, isozyme B: 116720581.
6. (GlcNAc)6 (Man)3 (Asn)1 <=> (GlcNAc)7 (Man)3 (Asn)1. Reaction R05992. No gene is listed for this step.
7. From the product of step 2: (GlcNAc)4 (Man)3 (Asn)1 <=> Core fucose. GDP-L-fucose + G00015 <=> GDP + Core fucose (R05988, EC 2.4.1.68). Catalysed by glycoprotein 6-alpha-L-fucosyltransferase: fut8b (116734234).
8. Core fucose <=> (Gal)2 (GlcNAc)4 (LFuc)1 (Man)3 (Asn)1. 2 UDP-D-galactose + Core fucose <=> 2 UDP + G00017 (R05989, EC 2.4.1.38). Catalysed by beta-1,4-galactosyltransferase 1: 116712151, 116712154, 116712173, 116712176, 116712231, 116712342, b4galt1l (116714600); beta-1,4-galactosyltransferase 2: b4galt2 (116721474); beta-1,4-galactosyltransferase 3: b4galt3 (116727803).
9. (Gal)2 (GlcNAc)4 (LFuc)1 (Man)3 (Asn)1 <=> DS 3. 2 CMP-N-acetylneuraminate + G00017 <=> 2 CMP + DS 3 (R05990, EC 2.4.3.1). Catalysed by beta-galactoside alpha-2,6-sialyltransferase (sialyltransferase 1): st6gal1 (116727860).

Heparan sulfate degradation (module M00078, complete in this genome)
1. Heparan sulfate <=> (GlcA)2 (GlcN)1 (GlcNAc)1 (LIdoA)1 (S)4. Heparan sulfate + H2O <=> Heparan sulfate + G13034 (R07811, EC 3.2.1.166, 3.2.1.-). Catalysed by heparanase: hpse (116724936); heparanase 2: hpse2 (116713750).
2. (GlcA)2 (GlcN)1 (GlcNAc)1 (LIdoA)1 (S)4 <=> (GlcA)2 (GlcN)1 (GlcNAc)1 (LIdoA)1 (S)3. G13034 + H2O <=> G13035 + Sulfate (R07812, EC 3.1.6.13). Catalysed by iduronate 2-sulfatase: ids (116714780).
3. (GlcA)2 (GlcN)1 (GlcNAc)1 (LIdoA)1 (S)3 <=> (GlcA)2 (GlcN)1 (GlcNAc)1 (S)3. G13035 + H2O <=> G13036 + L-Iduronic acid (R07813, EC 3.2.1.76). Catalysed by L-iduronidase: idua (116729803).
4. (GlcA)2 (GlcN)1 (GlcNAc)1 (S)3 <=> (GlcA)2 (GlcN)1 (GlcNAc)1 (S)2. G13036 + H2O <=> G13037 + Sulfate (R07814, EC 3.10.1.1). Catalysed by N-sulfoglucosamine sulfohydrolase: sgsh (116719941).
5. (GlcA)2 (GlcN)1 (GlcNAc)1 (S)2 <=> (GlcA)2 (GlcNAc)2 (S)2. Acetyl-CoA + G13037 <=> CoA + G13038 (R07815, EC 2.3.1.78). Catalysed by heparan-alpha-glucosaminide N-acetyltransferase: 116712640, hgsnat (116720330).
6. (GlcA)2 (GlcNAc)2 (S)2 <=> (GlcA)2 (GlcNAc)1 (S)2. G13038 + H2O <=> G13039 + N-Acetyl-D-glucosamine (R07816, EC 3.2.1.50). Catalysed by alpha-N-acetylglucosaminidase: naglu (116726966).
7. (GlcA)2 (GlcNAc)1 (S)2 <=> (GlcA)2 (GlcNAc)1 (S)1. Reaction R07817. No gene is listed for this step.
8. (GlcA)2 (GlcNAc)1 (S)1 <=> (GlcA)1 (GlcNAc)1 (S)1. G13040 + H2O <=> G09660 + D-Glucuronate (R07818, EC 3.2.1.31). Catalysed by beta-glucuronidase: gusb.
9. (GlcA)1 (GlcNAc)1 (S)1 <=> (GlcA)1 (GlcNAc)1. G09660 + H2O <=> G02632 + Sulfate (R07819, EC 3.1.6.14). Catalysed by N-acetylglucosamine-6-sulfatase: gnsb (116724080), gnsa (116737168).

beta-Oxidation, peroxisome, VLCFA (module M00861, complete in this genome)
1. (6Z,9Z,12Z,15Z,18Z,21Z)-Tetracosahexaenoyl-CoA => (2E,6Z,9Z,12Z,15Z,18Z,21Z)-Tetracosaheptaenoyl-CoA. (6Z,9Z,12Z,15Z,18Z,21Z)-Tetracosahexaenoyl-CoA + Oxygen <=> (2E,6Z,9Z,12Z,15Z,18Z,21Z)-Tetracosaheptaenoyl-CoA + Hydrogen peroxide (R07934, EC 1.3.3.6). Catalysed by acyl-CoA oxidase: acox1, acox3.
2. (2E,6Z,9Z,12Z,15Z,18Z,21Z)-Tetracosaheptaenoyl-CoA => (3R,6Z,9Z,12Z,15Z,18Z,21Z)-3-Hydroxytetracosahexaenoyl-CoA. (3R,6Z,9Z,12Z,15Z,18Z,21Z)-3-Hydroxytetracosahexaenoyl-CoA <=> (2E,6Z,9Z,12Z,15Z,18Z,21Z)-Tetracosaheptaenoyl-CoA + H2O (R07935, EC 4.2.1.119). Catalysed by (3R)-3-hydroxyacyl-CoA dehydrogenase / 3a,7a,12a-trihydroxy-5b-cholest-24-enoyl-CoA hydratase / enoyl-CoA hydratase 2: hsd17b4 (116730397).
3. (3R,6Z,9Z,12Z,15Z,18Z,21Z)-3-Hydroxytetracosahexaenoyl-CoA => (6Z,9Z,12Z,15Z,18Z,21Z)-3-Oxotetracosahexaenoyl-CoA. (3R,6Z,9Z,12Z,15Z,18Z,21Z)-3-Hydroxytetracosahexaenoyl-CoA + NAD+ <=> (6Z,9Z,12Z,15Z,18Z,21Z)-3-Oxotetracosahexaenoyl-CoA + NADH + H+ (R07936, EC 1.1.1.-). Catalysed by (3R)-3-hydroxyacyl-CoA dehydrogenase / 3a,7a,12a-trihydroxy-5b-cholest-24-enoyl-CoA hydratase / enoyl-CoA hydratase 2: hsd17b4.
4. (6Z,9Z,12Z,15Z,18Z,21Z)-3-Oxotetracosahexaenoyl-CoA => (4Z,7Z,10Z,13Z,16Z,19Z)-Docosahexaenoyl-CoA. (4Z,7Z,10Z,13Z,16Z,19Z)-Docosahexaenoyl-CoA + Acetyl-CoA <=> CoA + (6Z,9Z,12Z,15Z,18Z,21Z)-3-Oxotetracosahexaenoyl-CoA (R07937, EC 2.3.1.16, 2.3.1.176). Catalysed by acetyl-CoA acyltransferase 1: acaa1; sterol carrier protein 2: scp2a (116721136).
5. New starting compound: (6Z,9Z,12Z,15Z,18Z)-Tetracosapentaenoyl-CoA => (2E,6Z,9Z,12Z,15Z,18Z)-Tetracosahexaenoyl-CoA. (6Z,9Z,12Z,15Z,18Z)-Tetracosapentaenoyl-CoA + Oxygen <=> (2E,6Z,9Z,12Z,15Z,18Z)-Tetracosahexaenoyl-CoA + Hydrogen peroxide (R07950, EC 1.3.3.6). Catalysed by acyl-CoA oxidase: acox1, acox3.
6. (2E,6Z,9Z,12Z,15Z,18Z)-Tetracosahexaenoyl-CoA => (3R,6Z,9Z,12Z,15Z,18Z)-3-Hydroxytetracosapentaenoyl-CoA. (3R,6Z,9Z,12Z,15Z,18Z)-3-Hydroxytetracosapentaenoyl-CoA <=> (2E,6Z,9Z,12Z,15Z,18Z)-Tetracosahexaenoyl-CoA + H2O (R07951, EC 4.2.1.119). Catalysed by (3R)-3-hydroxyacyl-CoA dehydrogenase / 3a,7a,12a-trihydroxy-5b-cholest-24-enoyl-CoA hydratase / enoyl-CoA hydratase 2: hsd17b4.
7. (3R,6Z,9Z,12Z,15Z,18Z)-3-Hydroxytetracosapentaenoyl-CoA => (6Z,9Z,12Z,15Z,18Z)-3-Oxotetracosapentaenoyl-CoA. (3R,6Z,9Z,12Z,15Z,18Z)-3-Hydroxytetracosapentaenoyl-CoA + NAD+ <=> (6Z,9Z,12Z,15Z,18Z)-3-Oxotetracosapentaenoyl-CoA + NADH + H+ (R07952, EC 1.1.1.-). Catalysed by (3R)-3-hydroxyacyl-CoA dehydrogenase / 3a,7a,12a-trihydroxy-5b-cholest-24-enoyl-CoA hydratase / enoyl-CoA hydratase 2: hsd17b4.
8. (6Z,9Z,12Z,15Z,18Z)-3-Oxotetracosapentaenoyl-CoA => (4Z,7Z,10Z,13Z,16Z)-Docosapentaenoyl-CoA. (4Z,7Z,10Z,13Z,16Z)-Docosapentaenoyl-CoA + Acetyl-CoA <=> CoA + (6Z,9Z,12Z,15Z,18Z)-3-Oxotetracosapentaenoyl-CoA (R07953, EC 2.3.1.16, 2.3.1.176). Catalysed by acetyl-CoA acyltransferase 1: acaa1; sterol carrier protein 2: scp2a.

Heme biosynthesis, animals and fungi, glycine => heme (module M00868, complete in this genome)
1. Glycine <=> 5-Aminolevulinate. Succinyl-CoA + Glycine <=> 5-Aminolevulinate + CoA + CO2 (R00830, EC 2.3.1.37). Catalysed by 5-aminolevulinate synthase: alas1 (116710886), alas2 (116725717).
2. 5-Aminolevulinate <=> Porphobilinogen. 2 5-Aminolevulinate <=> Porphobilinogen + 2 H2O (R00036, EC 4.2.1.24). Catalysed by porphobilinogen synthase: alad (116724571).
3. Porphobilinogen <=> Hydroxymethylbilane. 4 Porphobilinogen + H2O <=> Hydroxymethylbilane + 4 Ammonia (R00084, EC 2.5.1.61). Catalysed by hydroxymethylbilane synthase: hmbs (116737288).
4. Hydroxymethylbilane <=> Uroporphyrinogen III. Hydroxymethylbilane <=> Uroporphyrinogen III + H2O (R03165, EC 4.2.1.75). Catalysed by uroporphyrinogen-III synthase: uros (116726963).
5. Uroporphyrinogen III <=> Coproporphyrinogen III. Uroporphyrinogen III <=> Coproporphyrinogen III + 4 CO2 (R03197, EC 4.1.1.37). Catalysed by uroporphyrinogen decarboxylase: urod (116722311).
6. Coproporphyrinogen III <=> Protoporphyrinogen IX. Coproporphyrinogen III + Oxygen <=> Protoporphyrinogen IX + 2 CO2 + 2 H2O (R03220, EC 1.3.3.3). Catalysed by coproporphyrinogen III oxidase: cpox (116725530).
7. Protoporphyrinogen IX <=> Protoporphyrin. Protoporphyrinogen IX + 3 Oxygen <=> Protoporphyrin + 3 Hydrogen peroxide (R03222, EC 1.3.3.4). Catalysed by protoporphyrinogen/coproporphyrinogen III oxidase: ppox (116717083).
8. Protoporphyrin <=> Heme. Protoporphyrin + Fe2+ <=> Heme + 2 H+ (R00310, EC 4.98.1.1). Catalysed by protoporphyrin/coproporphyrin ferrochelatase: fech (116724718).

NAD biosynthesis, tryptophan => quinolinate => NAD (module M00912, complete in this genome)
1. L-Tryptophan <=> L-Formylkynurenine. L-Tryptophan + Oxygen <=> L-Formylkynurenine (R00678, EC 1.13.11.11, 1.13.11.52). Catalysed by tryptophan 2,3-dioxygenase: tdo2a (116714640); indoleamine 2,3-dioxygenase: 116713820, ido1 (116729695).
2. L-Formylkynurenine <=> L-Kynurenine. L-Formylkynurenine + H2O <=> Formate + L-Kynurenine (R01959, EC 3.5.1.9). Catalysed by arylformamidase: afmid (116720471).
3. L-Kynurenine <=> 3-Hydroxy-L-kynurenine. L-Kynurenine + Oxygen + NADPH + H+ <=> 3-Hydroxy-L-kynurenine + NADP+ + H2O (R01960, EC 1.14.13.9). Catalysed by kynurenine 3-monooxygenase: kmo (116712553), 116712599.
4. 3-Hydroxy-L-kynurenine <=> 3-Hydroxyanthranilate. 3-Hydroxy-L-kynurenine + H2O <=> 3-Hydroxyanthranilate + L-Alanine (R02668, EC 3.7.1.3). Catalysed by kynureninase: kynu (116715591).
5. 3-Hydroxyanthranilate <=> 2-Amino-3-carboxymuconate semialdehyde. 3-Hydroxyanthranilate + Oxygen <=> 2-Amino-3-carboxymuconate semialdehyde (R02665, EC 1.13.11.6). Catalysed by 3-hydroxyanthranilate 3,4-dioxygenase: haao (116713142).
6. 2-Amino-3-carboxymuconate semialdehyde <=> Quinolinate. Quinolinate + H2O <=> 2-Amino-3-carboxymuconate semialdehyde (R04293). Non-enzymatic.
7. Quinolinate <=> Nicotinate D-ribonucleotide. Nicotinate D-ribonucleotide + Diphosphate + CO2 <=> Quinolinate + 5-Phospho-alpha-D-ribose 1-diphosphate (R03348, EC 2.4.2.19). Catalysed by nicotinate-nucleotide pyrophosphorylase (carboxylating): qprt (116719503).
8. Nicotinate D-ribonucleotide <=> Deamino-NAD+. ATP + Nicotinate D-ribonucleotide <=> Diphosphate + Deamino-NAD+ (R03005, EC 2.7.7.1, 2.7.7.18). Catalysed by nicotinamide mononucleotide adenylyltransferase: nmnat2 (116721016), nmnat3 (116721783), nmnat1 (116725962).
9. Deamino-NAD+ <=> NAD+. ATP + Deamino-NAD+ + L-Glutamine + H2O <=> AMP + Diphosphate + NAD+ + L-Glutamate (R00257, EC 6.3.5.1). Catalysed by NAD+ synthase (glutamine-hydrolysing): nadsyn1 (116719084).

Ubiquinone biosynthesis, eukaryotes, 4-hydroxybenzoate + polyprenyl-PP => ubiquinone (module M00128, complete in this genome)
1. 4-Hydroxybenzoate + all-trans-Polyprenyl diphosphate <=> 4-Hydroxy-3-polyprenylbenzoate. all-trans-Polyprenyl diphosphate + 4-Hydroxybenzoate <=> 4-Hydroxy-3-polyprenylbenzoate + Diphosphate (R05000, EC 2.5.1.39). Catalysed by 4-hydroxybenzoate polyprenyltransferase: coq2 (116730224).
2. 4-Hydroxy-3-polyprenylbenzoate <=> 3,4-Dihydroxy-5-polyprenylbenzoate. 4-Hydroxy-3-polyprenylbenzoate + 2 Reduced [2Fe-2S] ferredoxin + Oxygen + 2 H+ <=> 3,4-Dihydroxy-5-polyprenylbenzoate + 2 Oxidized [2Fe-2S] ferredoxin + H2O (R08770, EC 1.14.15.45). Catalysed by 4-hydroxy-3-polyprenylbenzoate 5-hydroxylase / 2-methoxy-6-polyprenylphenol 4-hydroxylase: coq6 (116708840).
3. 3,4-Dihydroxy-5-polyprenylbenzoate <=> 3-Methoxy-4-hydroxy-5-polyprenylbenzoate. 3,4-Dihydroxy-5-polyprenylbenzoate + S-Adenosyl-L-methionine <=> 3-Methoxy-4-hydroxy-5-polyprenylbenzoate + S-Adenosyl-L-homocysteine (R08771, EC 2.1.1.114). Catalysed by polyprenyldihydroxybenzoate methyltransferase / 3-demethylubiquinol 3-O-methyltransferase: coq3 (116716784).
4. 3-Methoxy-4-hydroxy-5-polyprenylbenzoate <=> 2-Polyprenyl-6-methoxyphenol. 3-Methoxy-4-hydroxy-5-polyprenylbenzoate <=> 2-Polyprenyl-6-methoxyphenol + CO2 (R08772, EC 4.1.1.130). Catalysed by 4-hydroxy-3-methoxy-5-polyprenylbenzoate decarboxylase: coq4 (116725012).
5. 2-Polyprenyl-6-methoxyphenol <=> 2-Methoxy-6-all-trans-polyprenyl-1,4-benzoquinol. 2-Polyprenyl-6-methoxyphenol + 2 Reduced [2Fe-2S] ferredoxin + Oxygen + 2 H+ <=> 2-Methoxy-6-all-trans-polyprenyl-1,4-benzoquinol + 2 Oxidized [2Fe-2S] ferredoxin + H2O (R13426, EC 1.14.15.46). Catalysed by 4-hydroxy-3-polyprenylbenzoate 5-hydroxylase / 2-methoxy-6-polyprenylphenol 4-hydroxylase: coq6.
6. 2-Methoxy-6-all-trans-polyprenyl-1,4-benzoquinol <=> 5-Methoxy-2-methyl-3-(all-trans-polyprenyl)benzene-1,4-diol. S-Adenosyl-L-methionine + 2-Methoxy-6-all-trans-polyprenyl-1,4-benzoquinol <=> S-Adenosyl-L-homocysteine + 5-Methoxy-2-methyl-3-(all-trans-polyprenyl)benzene-1,4-diol (R09737, EC 2.1.1.201). Catalysed by 2-methoxy-6-polyprenyl-1,4-benzoquinol methylase: coq5 (116730338).
7. 5-Methoxy-2-methyl-3-(all-trans-polyprenyl)benzene-1,4-diol => 2-Polyprenyl-3-methyl-6-methoxy-1,4-benzoquinone. Reaction R13456. No gene is listed for this step.
8. 2-Polyprenyl-3-methyl-6-methoxy-1,4-benzoquinone <=> 2-Polyprenyl-3-methyl-5-hydroxy-6-methoxy-1,4-benzoquinone. 2-Polyprenyl-3-methyl-6-methoxy-1,4-benzoquinone + NADH + Oxygen <=> 2-Polyprenyl-3-methyl-5-hydroxy-6-methoxy-1,4-benzoquinone + NAD+ + H2O (R13408, EC 1.14.13.253). Catalysed by 3-demethoxyubiquinone 3-hydroxylase (NADH): coq7 (116720819).
9. 2-Polyprenyl-3-methyl-5-hydroxy-6-methoxy-1,4-benzoquinone <=> Ubiquinone. 2-Polyprenyl-3-methyl-5-hydroxy-6-methoxy-1,4-benzoquinone + S-Adenosyl-L-methionine <=> Ubiquinone + S-Adenosyl-L-homocysteine (R08781, EC 2.1.1.64). Catalysed by polyprenyldihydroxybenzoate methyltransferase / 3-demethylubiquinol 3-O-methyltransferase: coq3.

Tryptophan metabolism, tryptophan => kynurenine => 2-aminomuconate (module M00038, complete in this genome)
1. L-Tryptophan <=> L-Formylkynurenine. Reaction R00678 (tdo2a, 116713820, ido1), as in step 1 of module M00912.
2. L-Formylkynurenine <=> L-Kynurenine. Reaction R01959 (afmid), as in step 2 of module M00912.
3. L-Kynurenine <=> 3-Hydroxy-L-kynurenine. Reaction R01960 (kmo, 116712599), as in step 3 of module M00912.
4. 3-Hydroxy-L-kynurenine <=> 3-Hydroxyanthranilate. Reaction R02668 (kynu), as in step 4 of module M00912.
5. 3-Hydroxyanthranilate <=> 2-Amino-3-carboxymuconate semialdehyde. Reaction R02665 (haao), as in step 5 of module M00912.
6. 2-Amino-3-carboxymuconate semialdehyde <=> 2-Aminomuconate semialdehyde. 2-Amino-3-carboxymuconate semialdehyde <=> 2-Aminomuconate semialdehyde + CO2 (R04323, EC 4.1.1.45). Catalysed by aminocarboxymuconate-semialdehyde decarboxylase: acmsd (116722621).
7. 2-Aminomuconate semialdehyde <=> 2-Aminomuconate. 2-Aminomuconate semialdehyde + NAD+ + H2O <=> 2-Aminomuconate + H+ + NADH (R03889, EC 1.2.1.32). Catalysed by aminomuconate-semialdehyde dehydrogenase: aldh8a1 (116734047).

C5 isoprenoid biosynthesis, mevalonate pathway (module M00095, complete in this genome)
1. Acetyl-CoA <=> Acetoacetyl-CoA. Reaction R00238 (acat1, acat2, acaa2, hadhb, acaa1), as in step 28 of module M00087.
2. Acetoacetyl-CoA + Acetyl-CoA <=> (S)-3-Hydroxy-3-methylglutaryl-CoA. (S)-3-Hydroxy-3-methylglutaryl-CoA + CoA <=> Acetyl-CoA + H2O + Acetoacetyl-CoA (R01978, EC 2.3.3.10). Catalysed by hydroxymethylglutaryl-CoA synthase: hmgcs1 (116724850).
3. (S)-3-Hydroxy-3-methylglutaryl-CoA <=> (R)-Mevalonate. (R)-Mevalonate + CoA + 2 NADP+ <=> (S)-3-Hydroxy-3-methylglutaryl-CoA + 2 NADPH + 2 H+ (R02082, EC 1.1.1.34). Catalysed by hydroxymethylglutaryl-CoA reductase (NADPH): 116724027, hmgcr (116729469).
4. (R)-Mevalonate <=> (R)-5-Phosphomevalonate. ATP + (R)-Mevalonate <=> ADP + (R)-5-Phosphomevalonate (R02245, EC 2.7.1.36). Catalysed by mevalonate kinase: mvk (116730230).
5. (R)-5-Phosphomevalonate <=> (R)-5-Diphosphomevalonate. ATP + (R)-5-Phosphomevalonate <=> ADP + (R)-5-Diphosphomevalonate (R03245, EC 2.7.4.2). Catalysed by phosphomevalonate kinase: pmvk (116717895).
6. (R)-5-Diphosphomevalonate <=> Isopentenyl diphosphate. ATP + (R)-5-Diphosphomevalonate <=> ADP + Orthophosphate + Isopentenyl diphosphate + CO2 (R01121, EC 4.1.1.33). Catalysed by diphosphomevalonate decarboxylase: mvda (116718460).
7. Isopentenyl diphosphate <=> Dimethylallyl diphosphate (R01123, EC 5.3.3.2). Catalysed by isopentenyl-diphosphate Delta-isomerase: idi1 (116711605).

Purine degradation, xanthine => urea (module M00546, complete in this genome)
1. Xanthine <=> Urate. Reaction R02103 (xdh), as in step 7 of module M00958. Alternatively: Reaction R02107 (xdh), as in step 7 of module M00958.
2. Urate <=> 5-Hydroxyisourate. Urate + Oxygen + H2O <=> 5-Hydroxyisourate + Hydrogen peroxide (R02106, EC 1.7.3.3). Catalysed by urate oxidase: uox (116725610), 116727894.
3. 5-Hydroxyisourate <=> 5-Hydroxy-2-oxo-4-ureido-2,5-dihydro-1H-imidazole-5-carboxylate. 5-Hydroxyisourate + H2O <=> 5-Hydroxy-2-oxo-4-ureido-2,5-dihydro-1H-imidazole-5-carboxylate (R06601, EC 3.5.2.17). Catalysed by 5-hydroxyisourate hydrolase: 116711286, 116718854, 116718855.
4. 5-Hydroxy-2-oxo-4-ureido-2,5-dihydro-1H-imidazole-5-carboxylate <=> (S)-Allantoin. 5-Hydroxy-2-oxo-4-ureido-2,5-dihydro-1H-imidazole-5-carboxylate <=> (S)-Allantoin + CO2 (R06604, EC 4.1.1.97). Catalysed by 2-oxo-4-hydroxy-4-carboxy-5-ureidoimidazoline decarboxylase: urad (116711624).
5. (S)-Allantoin <=> Allantoate. (S)-Allantoin + H2O <=> Allantoate (R02425, EC 3.5.2.5). Catalysed by allantoinase: 116726227.
6. Allantoate <=> Urea. Allantoate + H2O <=> (S)-Ureidoglycolate + Urea (R02422, EC 3.5.3.4). Catalysed by allantoicase: allc (116734104).

Steroid hormone biosynthesis, cholesterol => pregnenolone => progesterone (module M00107, complete in this genome)
1. Cholesterol <=> 20alpha-Hydroxycholesterol. Cholesterol + Oxygen + 2 H+ + 2 Reduced adrenal ferredoxin <=> 20alpha-Hydroxycholesterol + H2O + 2 Oxidized adrenal ferredoxin (R01454, EC 1.14.15.6). Catalysed by cholesterol monooxygenase (side-chain-cleaving): cyp11a1.2 (116729990).
2. 20alpha-Hydroxycholesterol <=> 20alpha,22beta-Dihydroxycholesterol. 20alpha-Hydroxycholesterol + Oxygen + 2 Reduced adrenal ferredoxin + 2 H+ <=> 20alpha,22beta-Dihydroxycholesterol + H2O + 2 Oxidized adrenal ferredoxin (R04854, EC 1.14.15.6). Catalysed by cholesterol monooxygenase (side-chain-cleaving): cyp11a1.2.
